model (MSBIDynamics/HMPV-Host-VBOF): Steroid Metabolism
Organism: Homo sapiens
23 reactions and 17 genes.
The model file names no subsystems; reactions are grouped by the subsystem or pathway that their identifiers have in BiGG, VMH, KEGG or MetaCyc, so a group may be only a fragment of its pathway.

1. Testicular 17-beta-hydroxysteroid dehydrogenase (HSD17B7r), EC 1.1.1.51, 1.1.1.62
   Estrone cytosol + H+ + Nicotinamide adenine dinucleotide phosphate - reduced -> Estradiol c + Nicotinamide adenine dinucleotide phosphate  (endoplasmic reticulum)
   Genes: HSD17B7
   Rhea 24616, 24618; KEGG R02353; MetaNetX MNXR100715

2. Cytochrome P450 1B1 (P4501B1r)
   Estradiol c + H+ + Nicotinamide adenine dinucleotide phosphate - reduced + O2 -> H2O + 4,17 dihydroxy estradiol + Nicotinamide adenine dinucleotide phosphate  (endoplasmic reticulum)
   Genes: CYP1B1
   MetaNetX MNXR102261

3. UDP-glucuronosyltransferase 1-10 precursor, microsomal (UGT1A6r), EC 2.4.1.17
   Estradiol c + UDP-D-glucuronate -> 17beta-estradiol 3-glucosiduronic acid + UDP  (endoplasmic reticulum)
   Genes: UGT1A8 or UGT1A10
   MetaNetX MNXR105102

4. 17-beta-hydroxysteroid dehydrogenase (HSD17B8r), EC 1.1.1.51, 1.1.1.62
   Estrone cytosol + H+ + Nicotinamide adenine dinucleotide - reduced -> Estradiol c + Nicotinamide adenine dinucleotide  (endoplasmic reticulum)
   Genes: HSD17B2
   Rhea 24612, 24615; KEGG R02352; MetaNetX MNXR100722

5. 11-beta-hydroxysteroid dehydrogenase type 1 (HSD11B1r), EC 1.1.1.146
   Cortsn r + H+ + Nicotinamide adenine dinucleotide phosphate - reduced <-> Crtsl c + Nicotinamide adenine dinucleotide phosphate  (endoplasmic reticulum)
   Genes: HSD11B1 or HSD11B1
   MetaNetX MNXR100713

6. 11-beta-hydroxysteroid dehydrogenase type 2 (HSD11B2r), EC 1.1.1.146
   Cortsn r + H+ + Nicotinamide adenine dinucleotide - reduced <-> Crtsl c + Nicotinamide adenine dinucleotide  (endoplasmic reticulum)
   Genes: HSD11B2
   MetaNetX MNXR100714

7. UDP-glucuronosyltransferase 1-10 precursor, microsomal (UGT1A10r), EC 2.4.1.17
   Bilirubin cytosol + 2 H+ + UDP-D-glucuronate <-> Bilirubin monoglucuronide + UDP  (endoplasmic reticulum)
   Genes: UGT1A8
   MetaNetX MNXR96258

8. UDP-glucuronosyltransferase 1-10 precursor, microsomal (UGT1A1r), EC 2.4.1.17
   Estrone cytosol + UDP-D-glucuronate -> Estrone 3-glucosiduronic acid + UDP  (endoplasmic reticulum)
   Genes: UGT1A8 or UGT1A10
   MetaNetX MNXR105096

9. UDP-glucuronosyltransferase 1-10 precursor, microsomal (UGT1A2r), EC 2.4.1.95
   Bilirubin cytosol + 2 UDP-D-glucuronate -> Bilirubin beta-diglucuronide + 2 UDP  (endoplasmic reticulum)
   Genes: UGT1A8 or UGT1A10
   MetaNetX MNXR105097

10. UDP-glucuronosyltransferase 1-10 precursor, microsomal (UGT1A9r)
   5alpha-Dihydrotestosterone + UDP-D-glucuronate -> 5alpha-Dihydrotestosterone glucuronide + UDP  (endoplasmic reticulum)
   Genes: UGT2B28
   MetaNetX MNXR105105

11. Steroid sulfotransferase (CHSTEROLSULT), EC 2.8.2.2
   Chsterol c + 3'-Phosphoadenylyl sulfate -> Cholesterol sulfate + H+ + Adenosine 3',5'-bisphosphate  (cytosol)
   Genes: SULT2B1
   MetaNetX MNXR96712

12. Steryl-sulfatase (STS3), EC 3.1.6.2
   Cholesterol sulfate + H2O -> Chsterol c + H+ + Sulfate  (cytosol)
   Genes: STS
   MetaNetX MNXR104607

13. Dehydroepiandrosterone sulfotransferase (DHEASULT), EC 2.8.2.15, 2.8.2.2
   Dehydroepiandrosterone + 3'-Phosphoadenylyl sulfate -> Dehydroepiandrosterone sulfate + H+ + Adenosine 3',5'-bisphosphate  (cytosol)
   Genes: SULT2A1 or SULT1E1
   Rhea 51216, 51217; KEGG R03405; MetaNetX MNXR97395

14. Steryl-sulfatase (STS1), EC 3.1.6.2
   Dehydroepiandrosterone sulfate + H2O -> Dehydroepiandrosterone + H+ + Sulfate  (cytosol)
   Genes: STS
   Rhea 19874, 19875; KEGG R03404; MetaNetX MNXR104605

15. Estrogen sulfotransferase (ESTSULT), EC 2.8.2.4
   Estrone cytosol + 3'-Phosphoadenylyl sulfate -> Estrone 3-sulfate + H+ + Adenosine 3',5'-bisphosphate  (cytosol)
   Genes: SULT1E1 or SULT1A1 or SULT1A1 or SULT1A1 or SULT1A1 or SULT1A1
   MetaNetX MNXR97964

16. Steryl-sulfatase (STS2), EC 3.1.6.2
   Estrone 3-sulfate + H2O -> Estrone cytosol + H+ + Sulfate  (cytosol)
   Genes: STS
   MetaNetX MNXR104606

17. Testicular 17-beta-hydroxysteroid dehydrogenase (HSD17B1), EC 1.1.1.51, 1.1.1.62
   Estrone cytosol + H+ + Nicotinamide adenine dinucleotide phosphate - reduced <-> Estradiol c + Nicotinamide adenine dinucleotide phosphate  (cytosol)
   Genes: HSD17B1 or HSD17B8
   Rhea 24616, 24618; KEGG R02353; MetaNetX MNXR100715

18. 17-beta-hydroxysteroid dehydrogenase (type 7) (HSD17B9r)
   Andrstrn c + H+ + Nicotinamide adenine dinucleotide phosphate - reduced + 1.5 O2 -> 16alpha-hydroxydehydroepiandrosterone + 2 H2O + Nicotinamide adenine dinucleotide phosphate  (endoplasmic reticulum)
   Genes: HSD17B7
   MetaNetX MNXR100723

19. 3 beta-hydroxysteroid dehydrogenase type 1 (HSD3B3r)
   16alpha-hydroxydehydroepiandrosterone + H+ + Nicotinamide adenine dinucleotide phosphate - reduced -> 5alpha-androstane-3,17-dione + H2O + Nicotinamide adenine dinucleotide phosphate  (endoplasmic reticulum)
   Genes: HSD3B2
   MetaNetX MNXR100730

20. 3 alpha-hydroxysteroid dehydrogenase (type 3) (HSD3A1r), EC 1.1.1.50
   5alpha-androstane-3,17-dione + H+ + Nicotinamide adenine dinucleotide - reduced <-> Andrstrn c + Nicotinamide adenine dinucleotide  (endoplasmic reticulum)
   Genes: AKR1C4
   MetaNetX MNXR100724

21. 3 alpha-hydroxysteroid dehydrogenase (type 3) (HSD3A2r), EC 1.1.1.50
   5alpha-androstane-3,17-dione + H+ + Nicotinamide adenine dinucleotide phosphate - reduced <-> Andrstrn c + Nicotinamide adenine dinucleotide phosphate  (endoplasmic reticulum)
   Genes: AKR1C4
   MetaNetX MNXR100725

22. Steroid sulfotransferase (PRGNLONESULT), EC 2.8.2.2
   3'-Phosphoadenylyl sulfate + Prgnlone c -> H+ + Adenosine 3',5'-bisphosphate + Pregnenolone sulfate  (cytosol)
   Genes: SULT2B1 or SULT2A1
   MetaNetX MNXR103166

23. Steryl-sulfatase (STS4), EC 3.1.6.2
   H2O + Pregnenolone sulfate -> H+ + Prgnlone c + Sulfate  (cytosol)
   Genes: STS
   MetaNetX MNXR104608

Genes: SULT2B1, SULT2A1, SULT1E1, SULT1A1, HSD17B7, HSD17B2, AKR1C4, HSD3B2, HSD11B1, HSD11B2, HSD17B1, HSD17B8, CYP1B1, STS, UGT1A8, UGT1A10, UGT2B28